# Nucleotide metabolism - Endosymbiont of Pachyrhynchus infernalis
KEGG pathway eop01232
Organism: Endosymbiont of Pachyrhynchus infernalis (Prokaryotes > Bacteria > other Gammaproteobacteria > Nardonella)
Projected from a reference pathway through KEGG orthologs, so not all of it need apply to this organism.
Only part of this genome's gene assignments is listed here.
Class: Pathway map

Reactions:
* AMP <=> ADP. ATP + AMP <=> 2 ADP (R00127, EC 2.7.4.3). Catalysed by adenylate kinase: adk (NARPIN1_02040).
* dAMP <=> dADP. ATP + dAMP <=> ADP + dADP (R01547, EC 2.7.4.3). Catalysed by adenylate kinase: adk.
